Valine, leucine and isoleucine biosynthesis in Streptococcus pneumoniae serotype 3 (strain OXC141)
Subsystem of Path2Models BMID000000142545, a genome-scale metabolic model of Streptococcus pneumoniae serotype 3 (strain OXC141). It holds 21 reactions and 10 genes.
The model assigns no subsystems; reactions are grouped by the KEGG pathway of their KEGG reaction, so a group may be only a fragment of its pathway. Arrows are two-way because the pipeline did not curate directions.

reaction | equation | compartment | EC | gene rule | PMID
MNXR15483_i: R03898 | H2O + citraconate(2-) <-> D-erythro-3-methylmalate(2-) | intracellular | 4.2.1.35 | SPNOXC_11220 | -
MNXR3133_i: 3-Isopropylmalate hydro-lyase | (2R,3S)-3-isopropylmalate(2-) <-> 2-isopropylmaleate(2-) + H2O | intracellular | 4.2.1.33 | SPNOXC_11220 | -
MNXR3134_i: 2-Isopropylmalate hydro-lyase | (2S)-2-isopropylmalate(2-) <-> 2-isopropylmaleate(2-) + H2O | intracellular | 4.2.1.33 | SPNOXC_11220 | -
MNXR6714_i: 2-Acetolactate methylmutase | 3-hydroxy-3-methyl-2-oxobutanoate <-> 2-acetyllactate | intracellular | 1.1.1.86, 5.4.99.3 | SPNOXC_04320 | -
MNXR392_i: pyruvate:pyruvate acetaldehydetransferase (decarboxylating) | H(+) + 2 pyruvate <-> CO(2) + 2-acetyllactate | intracellular | 2.2.1.6, 4.1.3.18 | SPNOXC_04300 or SPNOXC_04310 | -
MNXR385_i: pyruvate:2-oxobutanoate acetaldehydetransferase (decarboxylating) | H(+) + 2-oxobutanoate + pyruvate <-> (S)-2-hydroxy-2-ethyl-3-oxobutanoate + CO(2) | intracellular | 2.2.1.6, 4.1.3.18 | SPNOXC_04300 or SPNOXC_04310 | -
MNXR15893_i: (S)-2-Aceto-2-hydroxybutanoate:NADP+ oxidoreductase (isomerizing) | (S)-2-hydroxy-2-ethyl-3-oxobutanoate <-> (R)-3-hydroxy-3-methyl-2-oxopentanoate | intracellular | 1.1.1.86, 5.4.99.3 | SPNOXC_04320 | -
MNXR15892_i: (R)-2,3-Dihydroxy-3-methylpentanoate:NADP+ oxidoreductase (isomerizing) | H(+) + (R)-3-hydroxy-3-methyl-2-oxopentanoate + NADPH <-> (2R,3R)-2,3-dihydroxy-3-methylpentanoate + NADP(+) | intracellular | 1.1.1.86 | SPNOXC_04320 | -
MNXR1536_i: (R)-2,3-Dihydroxy-3-methylpentanoate hydro-lyase | H2O + (S)-3-methyl-2-oxovalerate <-> (2R,3R)-2,3-dihydroxy-3-methylpentanoate | intracellular | 4.2.1.9 | SPNOXC_18780 | -
MNXR15675_i: (R)-2,3-Dihydroxy-3-methylbutanoate:NADP+ oxidoreductase (isomerizing) | H(+) + 3-hydroxy-3-methyl-2-oxobutanoate + NADPH <-> NADP(+) + 2,3-dihydroxy-3-methylbutanoate | intracellular | 1.1.1.86 | SPNOXC_04320 | -
MNXR1535_i: 2,3-Dihydroxy-3-methylbutanoate hydro-lyase | 2,3-dihydroxy-3-methylbutanoate <-> H2O + 3-methyl-2-oxobutanoate | intracellular | 4.2.1.9 | SPNOXC_18780 | -
MNXR32586_i: L-Valine:2-oxoglutarate aminotransferase | 3-methyl-2-oxobutanoate + L-glutamate <-> L-valine zwitterion + 2-oxoglutarate | intracellular | 2.6.1.42, 2.6.1.6 | SPNOXC_07670 or SPNOXC_09580 or SPNOXC_17530 | -
MNXR31743_i: L-Isoleucine:2-oxoglutarate aminotransferase | 2-oxoglutarate + L-isoleucine zwitterion <-> (S)-3-methyl-2-oxovalerate + L-glutamate | intracellular | 2.6.1.42, 2.6.1.67 | SPNOXC_07670 or SPNOXC_09580 | -
MNXR14982_i: L-Isoleucine:NAD+ oxidoreductase(deaminating) | H2O + L-isoleucine zwitterion + NAD(+) <-> H(+) + NADH(2-) + NH4(+) + (S)-3-methyl-2-oxovalerate | intracellular | 1.4.1.9 | SPNOXC_07670 or SPNOXC_09580 | -
MNXR5732_i: L-leucine:NAD+ oxidoreductase (deaminating) | H(+) + NADH(2-) + NH4(+) + 4-methyl-2-oxopentanoate <-> L-leucine zwitterion + H2O + NAD(+) | intracellular | 1.4.1.9 | SPNOXC_07670 or SPNOXC_09580 | -
MNXR31792_i: L-Leucine:2-oxoglutarate aminotransferase | 4-methyl-2-oxopentanoate + L-glutamate <-> L-leucine zwitterion + 2-oxoglutarate | intracellular | 2.6.1.42, 2.6.1.6, 2.6.1.67 | SPNOXC_07670 or SPNOXC_09580 | -
MNXR14818_i: L-Valine:NAD+ oxidoreductase(deaminating) | H(+) + NADH(2-) + NH4(+) + 3-methyl-2-oxobutanoate <-> L-valine zwitterion + H2O + NAD(+) | intracellular | 1.4.1.23, 1.4.1.9 | SPNOXC_07670 or SPNOXC_09580 or SPNOXC_17530 | -
MNXR5342_i: L-Valine:pyruvate aminotransferase | 3-methyl-2-oxobutanoate + L-alanine zwitterion <-> L-valine zwitterion + pyruvate | intracellular | 2.6.1.66 | SPNOXC_17530 or SPNOXC_07670 or SPNOXC_09580 | -
MNXR5058_i: L-threonine ammonia-lyase (2-oxobutanoate-forming) | NH4(+) + 2-oxobutanoate <-> L-threonine zwitterion | intracellular | 4.3.1.19 | SPNOXC_04350 | -
MNXR3135_i: acetyl-CoA:3-methyl-2-oxobutanoate C-acetyltransferase (thioester-hydrolysing, carboxymethyl-forming) | H2O + acetyl-CoA(4-) + 3-methyl-2-oxobutanoate <-> H(+) + CoA + (2S)-2-isopropylmalate(2-) | intracellular | 2.3.3.13, 4.1.3.12 | SPNOXC_09630 | -
MNXR7636_i: (R)-2-Methylmalate hydro-lyase | H2O + citraconate(2-) <-> D-citramalate(2-) | intracellular | 4.2.1.35 | SPNOXC_11220 | -

Genes: SPNOXC_04350, SPNOXC_07670, SPNOXC_09580, SPNOXC_17530, SPNOXC_11220, SPNOXC_04320, SPNOXC_09630, SPNOXC_18780, SPNOXC_04300, SPNOXC_04310